Fatty acid elongation in Vibrio vulnificus (strain YJ016)
Subsystem of Path2Models BMID000000141316, a genome-scale metabolic model of Vibrio vulnificus (strain YJ016). It holds 25 reactions and 13 genes.
The model assigns no subsystems; reactions are grouped by the KEGG pathway of their KEGG reaction, so a group may be only a fragment of its pathway. Arrows are two-way because the pipeline did not curate directions.

- CoA + 3-oxohexanoyl-CoA <=> acetyl-CoA(4-) + butanoyl-CoA in the intracellular. butanoyl-CoA:acetyl-CoA C-butanoyltransferase (EC 2.3.1.155, 2.3.1.16, 2.3.1.9), encoded by VVA1043 or VVA1210 or VV0028 or VV2441.
- CoA + 3-oxooctanoyl-CoA <=> acetyl-CoA(4-) + hexanoyl-CoA in the intracellular. Hexanoyl-CoA:acetyl-CoA C-acyltransferase (EC 2.3.1.155, 2.3.1.16, 2.3.1.9), encoded by VV0028 or VV2441.
- CoA + 3-oxodecanoyl-CoA <=> acetyl-CoA(4-) + octanoyl-CoA(4-) in the intracellular. Octanoyl-CoA:acetyl-CoA C-acyltransferase (EC 2.3.1.155, 2.3.1.16, 2.3.1.9), encoded by VV0028 or VV2441.
- CoA + 3-oxolauroyl-CoA <=> acetyl-CoA(4-) + decanoyl-CoA in the intracellular. Decanoyl-CoA:acetyl-CoA C-acyltransferase (EC 2.3.1.155, 2.3.1.16, 2.3.1.9), encoded by VV0028 or VV2441.
- CoA + 3-oxotetradecanoyl-CoA <=> acetyl-CoA(4-) + lauroyl-CoA(4-) in the intracellular. Lauroyl-CoA:acetyl-CoA C-acyltransferase (EC 2.3.1.155, 2.3.1.16, 2.3.1.9), encoded by VV0028 or VV2441.
- CoA + 3-oxopalmitoyl-CoA(4-) <=> acetyl-CoA(4-) + myristoyl-CoA(4-) in the intracellular. myristoyl-CoA:acetylCoA C-myristoyltransferase (EC 2.3.1.155, 2.3.1.16, 2.3.1.9), encoded by VV0028 or VV2441.
- H(+) + NADPH + trans-tetradec-2-enoyl-CoA <=> myristoyl-CoA(4-) + NADP(+) in the intracellular. trans-Tetradec-2-enoyl-CoA reductase (EC 1.3.1.38, 1.3.1.8), encoded by VV2519.
- H(+) + (E)-hexadec-2-enoyl-CoA + NADPH <=> NADP(+) + palmitoyl-CoA in the intracellular. hexadecanoyl-CoA:NADP+ trans-2-oxidoreductase (EC 1.3.1.38, 1.3.1.8), encoded by VV2519.
- H(+) + NADPH + trans-dodec-2-enoyl-CoA(4-) <=> lauroyl-CoA(4-) + NADP(+) in the intracellular. trans-Dodec-2-enoyl-CoA reductase (EC 1.3.1.38, 1.3.1.8), encoded by VV2519.
- H(+) + trans-dec-2-enoyl-CoA + NADPH <=> decanoyl-CoA + NADP(+) in the intracellular. trans-Dec-2-enoyl-CoA reductase (EC 1.3.1.38, 1.3.1.8), encoded by VV2519.
- H(+) + NADPH + trans-oct-2-enoyl-CoA <=> octanoyl-CoA(4-) + NADP(+) in the intracellular. trans-Oct-2-enoyl-CoA reductase (EC 1.3.1.38, 1.3.1.8), encoded by VV2519.
- H(+) + NADPH + trans-hex-2-enoyl-CoA <=> NADP(+) + hexanoyl-CoA in the intracellular. trans-Hex-2-enoyl-CoA reductase (EC 1.3.1.38, 1.3.1.8), encoded by VV2519.
- H2O + palmitoyl-CoA <=> H(+) + palmitate + CoA in the intracellular. Palmitoyl-CoA hydrolase (EC 3.1.2.2, 3.1.2.22), encoded by VV1212 or VV1136 or VVA0773 or VV0494 or VV1053 or MetaCyc_GJ9W_1164_MONOMER.
- H(+) + NADH(2-) + 3-oxohexanoyl-CoA <=> (S)-3-hydroxyhexanoyl-CoA + NAD(+) in the intracellular. (S)-hydroxyhexanoyl-CoA:NAD+ oxidoreductase (EC 1.1.1.211, 1.1.1.35), encoded by VV0029 or VV2440.
- H2O + trans-hex-2-enoyl-CoA <=> (S)-3-hydroxyhexanoyl-CoA in the intracellular. (S)-Hydroxyhexanoyl-CoA hydro-lyase (EC 4.2.1.-, 4.2.1.17, 4.2.1.74), encoded by VV0029 or VV2440.
- H(+) + NADH(2-) + 3-oxooctanoyl-CoA <=> (S)-3-hydroxyoctanoyl-CoA + NAD(+) in the intracellular. (S)-hydroxyoctanoyl-CoA:NAD+ oxidoreductase (EC 1.1.1.211, 1.1.1.35), encoded by VV0029 or VV2440.
- H2O + trans-oct-2-enoyl-CoA <=> (S)-3-hydroxyoctanoyl-CoA in the intracellular. (S)-Hydroxyoctanoyl-CoA hydro-lyase (EC 4.2.1.17, 4.2.1.74), encoded by VV0029 or VV2440.
- H(+) + NADH(2-) + 3-oxodecanoyl-CoA <=> (S)-3-hydroxydecanoyl-CoA + NAD(+) in the intracellular. (S)-hydroxydecanoyl-CoA:NAD+ oxidoreductase (EC 1.1.1.211, 1.1.1.35), encoded by VV0029 or VV2440.
- H2O + trans-dec-2-enoyl-CoA <=> (S)-3-hydroxydecanoyl-CoA in the intracellular. (S)-Hydroxydecanoyl-CoA hydro-lyase (EC 4.2.1.17, 4.2.1.74), encoded by VV0029 or VV2440.
- H(+) + NADH(2-) + 3-oxolauroyl-CoA <=> (S)-3-hydroxylauroyl-CoA + NAD(+) in the intracellular. (S)-3-hydroxydodecanoyl-CoA:NAD+ oxidoreductase (EC 1.1.1.211, 1.1.1.35), encoded by VV0029 or VV2440.
- H2O + trans-dodec-2-enoyl-CoA(4-) <=> (S)-3-hydroxylauroyl-CoA in the intracellular. (S)-3-Hydroxydodecanoyl-CoA hydro-lyase (EC 4.2.1.17, 4.2.1.74), encoded by VV0029 or VV2440.
- H(+) + NADH(2-) + 3-oxotetradecanoyl-CoA <=> (S)-3-hydroxytetradecanoyl-CoA + NAD(+) in the intracellular. (S)-3-Hydroxytetradecanoyl-CoA:NAD+ oxidoreductase (EC 1.1.1.211, 1.1.1.35), encoded by VV0029 or VV2440.
- H2O + trans-tetradec-2-enoyl-CoA <=> (S)-3-hydroxytetradecanoyl-CoA in the intracellular. (S)-3-Hydroxytetradecanoyl-CoA hydro-lyase (EC 4.2.1.17, 4.2.1.74), encoded by VV0029 or VV2440.
- H(+) + NADH(2-) + 3-oxopalmitoyl-CoA(4-) <=> NAD(+) + (S)-3-hydroxypalmitoyl-CoA in the intracellular. (S)-3-Hydroxyhexadecanoyl-CoA:NAD+ oxidoreductase (EC 1.1.1.211, 1.1.1.35), encoded by VV0029 or VV2440.
- H2O + (E)-hexadec-2-enoyl-CoA <=> (S)-3-hydroxypalmitoyl-CoA in the intracellular. (S)-3-Hydroxyhexadecanoyl-CoA hydro-lyase (EC 4.2.1.17, 4.2.1.74), encoded by VV0029 or VV2440.

Genes: VVA1043, VVA1210, VV0028, VV2441, VV0029, VV2440, VV1212, VV1136, VVA0773, VV0494, VV1053, MetaCyc_GJ9W_1164_MONOMER, VV2519